One subsystem of mbry_add_c0_from_modelseed (xinlia/BuildGEM), a genome-scale metabolic model of Methylocystis bryophila: 25 reactions and 21 genes.
The model file names no subsystems; reactions are grouped by the subsystem or pathway that their identifiers have in BiGG, VMH, KEGG or MetaCyc, so a group may be only a fragment of its pathway.

1. (S)-3-Hydroxy-3-methylglutaryl-CoA hydro-lyase (trans-3-methylglutaconyl-CoA-forming), EC 4.2.1.18
   HMG-CoA ⇌ 3-Methylglutaconyl-CoA + H2O  (cytosol)
   Genes: B1812_16390

2. 3-Hydroxyisopentyl-CoA hydro-lyase, EC 4.2.1.17
   3-Hydroxyisovaleryl-CoA ⇌ H2O + Dimethylacryloyl-CoA  (cytosol)
   Genes: B1812_05275 or B1812_13225 or B1812_16410

3. 3-Methylcrotonoyl-CoA:carbon-dioxide ligase (ADP-forming), EC 6.4.1.4
   Dimethylacryloyl-CoA + ATP + H2CO3 → ADP + Phosphate + H+ + 3-Methylglutaconyl-CoA  (cytosol)
   Genes: B1812_16385 or B1812_16395

4. 3-Methylbutanoyl-CoA:(acceptor) 2,3-oxidoreductase, EC 1.3.8.4, 1.3.99.10, 1.3.99.3
   FAD + Isovaleryl-CoA → FADH2 + Dimethylacryloyl-CoA  (cytosol)
   Genes: B1812_16380

5. L-Valine:2-oxoglutarate aminotransferase, EC 2.6.1.42, 2.6.1.6
   L-Valine + 2-Oxoglutarate ⇌ 3-Methyl-2-oxobutanoate + L-Glutamate  (cytosol)
   Genes: B1812_09305 or B1812_19775

6. L-Isoleucine:2-oxoglutarate aminotransferase, EC 2.6.1.42
   L-Isoleucine + 2-Oxoglutarate ⇌ L-Glutamate + 3MOP  (cytosol)
   Genes: B1812_09305 or B1812_19775

7. L-Leucine:2-oxoglutarate aminotransferase, EC 2.6.1.42, 2.6.1.6, 2.6.1.67
   L-Leucine + 2-Oxoglutarate ⇌ L-Glutamate + 4MOP  (cytosol)
   Genes: B1812_09305 or B1812_19775

8. rxn07432, EC 1.2.4.4
   4MOP + TPP + H+ → CO2 + 3-Methyl-1-hydroxybutyl-TPP  (cytosol)
   Genes: B1812_16420 or B1812_16425

9. rxn07433, EC 1.2.4.4
   3-Methyl-1-hydroxybutyl-TPP + Lipoamide → S-(3-Methylbutanoyl)-dihydrolipoamide-E + TPP + H+  (cytosol)
   Genes: B1812_16420 or B1812_16425

10. rxn07434, EC 1.2.4.4
   3MOP + TPP + H+ → CO2 + 2-Methyl-1-hydroxybutyl-TPP  (cytosol)
   Genes: B1812_16420 or B1812_16425

11. rxn07435, EC 1.2.4.4
   2-Methyl-1-hydroxybutyl-TPP + Lipoamide → S-(2-Methylbutanoyl)-dihydrolipoamide-E + TPP + H+  (cytosol)
   Genes: B1812_16420 or B1812_16425

12. rxn07430, EC 1.2.4.4
   TPP + H+ + 3-Methyl-2-oxobutanoate → CO2 + 2-Methyl-1-hydroxypropyl-TPP  (cytosol)
   Genes: B1812_16420 or B1812_16425

13. rxn07431, EC 1.2.4.4
   2-Methyl-1-hydroxypropyl-TPP + Lipoamide → S-(2-Methylpropionyl)-dihydrolipoamide + TPP  (cytosol)
   Genes: B1812_16420 or B1812_16425

14. (2S,3S)-3-Hydroxy-2-methylbutanoyl-CoA hydro-liase, EC 4.2.1.17
   2-methyl-3-hydroxy-butyryl-CoA → Tiglyl-CoA + H2O  (cytosol)
   Genes: B1812_05275 or B1812_13225 or B1812_16410

15. (S)-2-methylbutanoyl-CoA:enzyme N6-(dihydrolipoyl)lysine S-(2-methylbutanoyl)transferase, EC 2.3.1.168
   2-Methylbutyryl-CoA + Dihydrolipoamide → CoA + H+ + S-(2-Methylbutanoyl)-dihydrolipoamide-E  (cytosol)
   Genes: B1812_16430

16. (R)-Methylmalonyl-CoA CoA-carbonylmutase, EC 5.4.99.2
   L-methylmalonyl-CoA ⇌ Succinyl-CoA  (cytosol)
   Genes: B1812_09640 or B1812_11465

17. Methylmalonyl-CoA epimerase, EC 5.1.99.1
   L-methylmalonyl-CoA ⇌ D-methylmalonyl-CoA  (cytosol)
   Genes: B1812_01100

18. (S)-Methylmalonate semialdehyde:NAD+ oxidoreductase, EC 1.2.1.3
   3-Oxo-2-methylpropanoate + H2O + NAD → Methylmalonate + NADH + 2 H+  (cytosol)
   Genes: B1812_01610

19. (2S,3S)-3-hydroxy-2-methylbutanoyl-CoA:NAD+ oxidoreductase, EC 1.1.1.178, 1.1.1.35
   NAD + 2-methyl-3-hydroxy-butyryl-CoA ⇌ 2-Methylacetoacetyl-CoA + NADH + H+  (cytosol)
   Genes: B1812_13225

20. (S)-3-Hydroxyisobutyryl-CoA hydro-lyase, EC 4.2.1.17
   Methacrylyl-CoA + H2O → (S)-3-Hydroxyisobutyryl-CoA  (cytosol)
   Genes: B1812_05275 or B1812_13225 or B1812_16410

21. 2-methylpropanoyl-CoA:enzyme N6-(dihydrolipoyl)lysine S-(2-methylpropanoyl)transferase, EC 2.3.1.168
   Isobutyryl-CoA + Dihydrolipoamide → CoA + S-(2-Methylpropionyl)-dihydrolipoamide  (cytosol)
   Genes: B1812_16430

22. 3-methylbutanoyl-CoA:enzyme N6-(dihydrolipoyl)lysine S-(3-methylbutanoyl)transferase, EC 2.3.1.168
   Dihydrolipoamide + Isovaleryl-CoA → CoA + H+ + S-(3-Methylbutanoyl)-dihydrolipoamide-E  (cytosol)
   Genes: B1812_16430

23. 3-Hydroxy-2-methylpropanoate:NAD+ oxidoreductase, EC 1.1.1.31, 1.1.1.35
   (2R)-3-hydroxy-2-methylpropanoate + NAD ⇌ (2S)-2-methyl-3-oxopropanoate + NADH + H+  (cytosol)
   Genes: B1812_03595 or B1812_14270

24. (S)-Methylmalonate semialdehyde:NAD+ oxidoreductase (CoA-propanoylating), EC 1.2.1.27
   NAD + CoA + (2S)-2-methyl-3-oxopropanoate → NADH + CO2 + Propionyl-CoA  (cytosol)
   Genes: B1812_16345

25. Propanoyl-CoA:carbon-dioxide ligase (ADP-forming), EC 6.4.1.3
   Propionyl-CoA + ATP + H2CO3 → ADP + Phosphate + H+ + D-methylmalonyl-CoA  (cytosol)
   Genes: B1812_10815 or B1812_15435

Subsystem: Valine, leucine and isoleucine degradation